trehalose degradation IV in an organism or community that the file does not name
Subsystem of output (mishakula-group/BioEMMA_article), a genome-scale metabolic model of an organism or community that the file does not name. It holds 41 reactions and 3 genes.

reaction | equation | compartment | EC | gene rule | PMID
rxn00547_c0: ATP:D-fructose 6-phosphotransferase | ATP + D-Fructose => H+ + ADP + D-fructose-6-phosphate | cytosol | 2.7.1.1, 2.7.1.2 | BJKHBEAE_00916 | -
rxn00635_c0: ITP:D-fructose 6-phosphotransferase | D-Fructose + ITP => H+ + IDP + D-fructose-6-phosphate | cytosol | 2.7.1.1, 2.7.1.2 | BJKHBEAE_00916 | -
rxn00842_c0: dATP:D-fructose 6-phosphotransferase | D-Fructose + dATP => H+ + D-fructose-6-phosphate + dADP | cytosol | 2.7.1.1, 2.7.1.2 | BJKHBEAE_00916 | -
rxn00975_c0: ATP:D-mannose 6-phosphotransferase | ATP + D-Mannose => H+ + ADP + D-mannose-6-phosphate | cytosol | 2.7.1.1, 2.7.1.2 | BJKHBEAE_00916 | -
rxn00976_c0: ITP:D-mannose 6-phosphotransferase | ITP + D-Mannose => H+ + IDP + D-mannose-6-phosphate | cytosol | 2.7.1.1, 2.7.1.2 | BJKHBEAE_00916 | -
rxn00978_c0: dATP:D-mannose 6-phosphotransferase | dATP + D-Mannose => H+ + D-mannose-6-phosphate + dADP | cytosol | 2.7.1.1, 2.7.1.2 | BJKHBEAE_00916 | -
rxn01439_c0: ATP:D-glucosamine 6-phosphotransferase | ATP + GLUM => H+ + ADP + D-Glucosamine phosphate | cytosol | 2.7.1.1, 2.7.1.2 | BJKHBEAE_00916 | -
rxn01442_c0: ITP:D-glucosamine 6-phosphotransferase | ITP + GLUM => H+ + IDP + D-Glucosamine phosphate | cytosol | 2.7.1.1, 2.7.1.2 | BJKHBEAE_00916 | -
rxn01443_c0: dATP:D-glucosamine 6-phosphotransferase | dATP + GLUM => H+ + D-Glucosamine phosphate + dADP | cytosol | 2.7.1.1, 2.7.1.2 | BJKHBEAE_00916 | -
rxn01966_c0: alpha,alpha-Trehalose:orthophosphate beta-D-glucosyltransferase | Phosphate + TRHL => D-Glucose + beta-D-Glucose 1-phosphate | cytosol | 2.4.1.64 | BJKHBEAE_02884 | -
rxn00216_c0: ATP:D-glucose 6-phosphotransferase | D-Glucose + ATP => H+ + ADP + D-glucose-6-phosphate | cytosol | 2.7.1.1, 2.7.1.2 | BJKHBEAE_00916 | -
rxn00518_c0: ITP:D-glucose 6-phosphotransferase | D-Glucose + ITP => H+ + D-glucose-6-phosphate + IDP | cytosol | 2.7.1.1, 2.7.1.2 | BJKHBEAE_00916 | -
rxn00841_c0: dATP:D-glucose 6-phosphotransferase | D-Glucose + dATP => H+ + D-glucose-6-phosphate + dADP | cytosol | 2.7.1.1, 2.7.1.2 | BJKHBEAE_00916 | -
rxn01967_c0: beta-D-Glucose 1-phosphate 1,6-phosphomutase | beta-D-Glucose 1-phosphate <=> beta-D-Glucose 6-phosphate | cytosol | 5.4.2.6 | BJKHBEAE_02883 | -
rxn02042_c0: ATP:D-hexose 6-phosphotransferase | ATP + D-Hexose => ADP + D-Hexose 6-phosphate | cytosol | 2.7.1.1, 2.7.1.2 | BJKHBEAE_00916 | -
rxn02043_c0: ITP:D-hexose 6-phosphotransferase | ITP + D-Hexose => IDP + D-Hexose 6-phosphate | cytosol | 2.7.1.1, 2.7.1.2 | BJKHBEAE_00916 | -
rxn02044_c0: dATP:D-hexose 6-phosphotransferase | dATP + D-Hexose => dADP + D-Hexose 6-phosphate | cytosol | 2.7.1.1, 2.7.1.2 | BJKHBEAE_00916 | -
rxn02057_c0: ATP:D-hexose 6-phosphotransferase | ATP + Sorbitol => H+ + ADP + Sorbitol 6-phosphate | cytosol | 2.7.1.1, 2.7.1.2 | BJKHBEAE_00916 | -
rxn02059_c0: ITP:D-hexose 6-phosphotransferase | ITP + Sorbitol => H+ + IDP + Sorbitol 6-phosphate | cytosol | 2.7.1.1, 2.7.1.2 | BJKHBEAE_00916 | -
rxn02060_c0: dATP:D-hexose 6-phosphotransferase | Sorbitol + dATP => H+ + dADP + Sorbitol 6-phosphate | cytosol | 2.7.1.1, 2.7.1.2 | BJKHBEAE_00916 | -
rxn15081_c0: ATP:D-fructose 6-phosphotransferase | ATP + D-Fructose => H+ + ADP + 6-O-phosphonato-beta-D-fructofuranose | cytosol | 2.7.1.1, 2.7.1.2 | BJKHBEAE_00916 | -
rxn15084_c0: ITP:D-fructose 6-phosphotransferase | D-Fructose + ITP => H+ + IDP + 6-O-phosphonato-beta-D-fructofuranose | cytosol | 2.7.1.1, 2.7.1.2 | BJKHBEAE_00916 | -
rxn15150_c0: dATP:D-fructose 6-phosphotransferase | D-Fructose + dATP => H+ + dADP + 6-O-phosphonato-beta-D-fructofuranose | cytosol | 2.7.1.1, 2.7.1.2 | BJKHBEAE_00916 | -
rxn15173_c0: ATP:D-mannose 6-phosphotransferase | ATP + ALPHA-D-MANNOSE => H+ + ADP + D-mannose-6-phosphate | cytosol | 2.7.1.1, 2.7.1.2 | BJKHBEAE_00916 | -
rxn15174_c0: ATP:D-mannose 6-phosphotransferase | ATP + beta-D-Mannose => H+ + ADP + D-mannose-6-phosphate | cytosol | 2.7.1.1, 2.7.1.2 | BJKHBEAE_00916 | -
rxn15175_c0: ITP:D-mannose 6-phosphotransferase | ITP + ALPHA-D-MANNOSE => H+ + IDP + D-mannose-6-phosphate | cytosol | 2.7.1.1, 2.7.1.2 | BJKHBEAE_00916 | -
rxn15176_c0: ITP:D-mannose 6-phosphotransferase | ITP + beta-D-Mannose => H+ + IDP + D-mannose-6-phosphate | cytosol | 2.7.1.1, 2.7.1.2 | BJKHBEAE_00916 | -
rxn15180_c0: dATP:D-mannose 6-phosphotransferase | dATP + ALPHA-D-MANNOSE => H+ + D-mannose-6-phosphate + dADP | cytosol | 2.7.1.1, 2.7.1.2 | BJKHBEAE_00916 | -
rxn15181_c0: dATP:D-mannose 6-phosphotransferase | dATP + beta-D-Mannose => H+ + D-mannose-6-phosphate + dADP | cytosol | 2.7.1.1, 2.7.1.2 | BJKHBEAE_00916 | -
rxn15284_c0: ATP:D-glucosamine 6-phosphotransferase | ATP + beta-D-Glucosamine => H+ + ADP + D-Glucosamine phosphate | cytosol | 2.7.1.1, 2.7.1.2 | BJKHBEAE_00916 | -
rxn15287_c0: ITP:D-glucosamine 6-phosphotransferase | ITP + beta-D-Glucosamine => H+ + IDP + D-Glucosamine phosphate | cytosol | 2.7.1.1, 2.7.1.2 | BJKHBEAE_00916 | -
rxn15288_c0: dATP:D-glucosamine 6-phosphotransferase | dATP + beta-D-Glucosamine => H+ + D-Glucosamine phosphate + dADP | cytosol | 2.7.1.1, 2.7.1.2 | BJKHBEAE_00916 | -
rxn15359_c0: alpha,alpha-Trehalose:orthophosphate beta-D-glucosyltransferase | Phosphate + TRHL => beta-D-Glucose + beta-D-Glucose 1-phosphate | cytosol | 2.4.1.64 | BJKHBEAE_02884 | -
rxn01169_c0: ATP:beta-D-glucose 6-phosphotransferase | beta-D-Glucose + ATP => H+ + ADP + beta-D-Glucose 6-phosphate | cytosol | 2.7.1.1, 2.7.1.2 | BJKHBEAE_00916 | -
rxn15059_c0: ITP:D-glucose 6-phosphotransferase | beta-D-Glucose + ITP => H+ + IDP + beta-D-Glucose 6-phosphate | cytosol | 2.7.1.1, 2.7.1.2 | BJKHBEAE_00916 | -
rxn15149_c0: dATP:D-glucose 6-phosphotransferase | beta-D-Glucose + dATP => H+ + dADP + beta-D-Glucose 6-phosphate | cytosol | 2.7.1.1, 2.7.1.2 | BJKHBEAE_00916 | -
rxn15360_c0: alpha,alpha-Trehalose:orthophosphate beta-D-glucosyltransferase | Phosphate + TRHL => beta-D-Glucose 1-phosphate + ALPHA-D-GLUCOSE | cytosol | 2.4.1.64 | BJKHBEAE_02884 | -
rxn15058_c0: ITP:D-glucose 6-phosphotransferase | ITP + ALPHA-D-GLUCOSE => H+ + IDP + 6-O-phosphonato-alpha-D-glucopyranose | cytosol | 2.7.1.1, 2.7.1.2 | BJKHBEAE_00916 | -
rxn15148_c0: dATP:D-glucose 6-phosphotransferase | dATP + ALPHA-D-GLUCOSE => H+ + dADP + 6-O-phosphonato-alpha-D-glucopyranose | cytosol | 2.7.1.1, 2.7.1.2 | BJKHBEAE_00916 | -
rxn15249_c0: ATP:alpha-D-glucose 6-phosphotransferase | ATP + ALPHA-D-GLUCOSE => H+ + ADP + 6-O-phosphonato-alpha-D-glucopyranose | cytosol | 2.7.1.1, 2.7.1.2 | BJKHBEAE_00916 | -
rxn15435_c0: ATP:D-fructose 6-phosphotransferase | ATP + FRUCTOSE => H+ + ADP + 6-O-phosphonato-beta-D-fructofuranose | cytosol | 2.7.1.1, 2.7.1.2 | BJKHBEAE_00916 | -